AGORA2 Moraxella catarrhalis 103P14B1: Glycine, serine, alanine, and threonine metabolism
Organism: Moraxella catarrhalis 103P14B1
16 reactions and 19 genes.
Reactions are grouped by the subsystem they have in other AGORA2 strains.

- O-Acetyl-L-serine + Pyrazole ⇌ Acetate + beta-Pyrazol-1-ylalanine + proton in the cytoplasm. O3-acetyl-L-serine:pyrazole 1-(2-amino-2-carboxyethyl)transferase, encoded by WP_003657538.1.
- L-aspartate + ATP → 4-Phospho-L-aspartate + ADP in the cytoplasm. aspartate kinase, irreversible, encoded by 857579.3.77.peg.
- L-Aspartate 4-semialdehyde + Nicotinamide adenine dinucleotide phosphate + hydrogenphosphate ⇌ 4-Phospho-L-aspartate + proton + Nicotinamide adenine dinucleotide phosphate - reduced in the cytoplasm. aspartate-semialdehyde dehydrogenase (EC 1.2.1.11), encoded by 857579.3.786_2.peg. MetaNetX MNXR832.
- L-homoserine + Nicotinamide adenine dinucleotide ⇌ L-Aspartate 4-semialdehyde + proton + Nicotinamide adenine dinucleotide - reduced in the cytoplasm. homoserine dehydrogenase (NADH) (EC 1.1.1.3), encoded by 857579.3.167.peg. MetaNetX MNXR3044.
- L-homoserine + Nicotinamide adenine dinucleotide phosphate ⇌ L-Aspartate 4-semialdehyde + proton + Nicotinamide adenine dinucleotide phosphate - reduced in the cytoplasm. homoserine dehydrogenase (NADPH) (EC 1.1.1.3), encoded by 857579.3.167.peg. MetaNetX MNXR3045.
- ATP + L-homoserine → ADP + proton + O-phosphonato-L-homoserine(2-) in the cytoplasm. homoserine kinase (EC 2.7.1.39), encoded by 857579.3.980_6.peg. Rhea 13988; KEGG R01771; MetaNetX MNXR100737.
- Water + O-phosphonato-L-homoserine(2-) → hydrogenphosphate + L-threonine in the cytoplasm. Threonine Synthase (EC 4.2.3.1), encoded by 857579.3.1649.peg. KEGG R01466; MetaNetX MNXR104846.
- L-threonine → 2-Oxobutanoate + Ammonium in the cytoplasm. L-Threonine Deaminase (EC 4.3.1.19), encoded by 857579.3.1027_3.peg. KEGG R00996; MetaNetX MNXR104714.
- Water + proton + O-Carbamoyl-L-serine ⇌ Carbon dioxide + 2 Ammonium + Pyruvate in the cytoplasm. O-carbamoyl-L-serine ammonia-lyase (decarboxylating; pyruvate-forming), encoded by WP_003657989.1.
- 3-Phospho-D-glycerate + Nicotinamide adenine dinucleotide ⇌ 3-phosphonatooxypyruvate(3-) + proton + Nicotinamide adenine dinucleotide - reduced in the cytoplasm. 3-Phospho-D-glycerateNAD+ 2-oxidoreductase (EC 1.1.1.95), encoded by 857579.3.444.peg. MetaNetX MNXR4184.
- 3-phosphonatooxypyruvate(3-) + L-glutamate → 2-Oxoglutarate + O-Phospho-L-serine in the cytoplasm. Phosphoserine Transaminase (EC 2.6.1.52), encoded by 857579.3.1806_2.peg. Rhea 14332; KEGG R04173; MetaNetX MNXR103225.
- Water + O-Phospho-L-serine → hydrogenphosphate + L-serine in the cytoplasm. Phosphoserine Phosphatase (L-Serine) (EC 3.1.3.3), encoded by 857579.3.233_4.peg or 857579.3.886_4.peg or 857579.3.918_4.peg. Rhea 21211; KEGG R00582; MetaNetX MNXR103260.
- L-serine + 5,6,7,8-Tetrahydrofolate ⇌ Glycine + Water + 5,10-Methylenetetrahydrofolate in the cytoplasm. Glycine Hydroxymethyltransferase, Reversible (EC 2.1.2.1), encoded by 857579.3.344.peg. Rhea 15484; KEGG R00945; MetaNetX MNXR100142.
- Glycine + proton + Lipoylprotein → S-Aminomethyldihydrolipoylprotein + Carbon dioxide in the cytoplasm. glycine-cleavage complex (EC 1.4.4.2), encoded by E9K_RS03650. MetaNetX MNXR55549.
- S-Aminomethyldihydrolipoylprotein + 5,6,7,8-Tetrahydrofolate → Dihydrolipolprotein + 5,10-Methylenetetrahydrofolate + Ammonium in the cytoplasm. glycine cleavage complex (EC 2.1.2.10), encoded by (E9K_RS03640 and E9K_RS03645) or WP_003659279.1 or E9K_RS00335. MetaNetX MNXR82977.
- Dihydrolipolprotein + Nicotinamide adenine dinucleotide → proton + Lipoylprotein + Nicotinamide adenine dinucleotide - reduced in the cytoplasm. glycine-cleavage complex (EC 1.8.1.4), encoded by (E9K_RS03650 and E9K_RS03645) or unknown genes and E9K_RS03645). MetaNetX MNXR2572.